Citrus_clementina_SEED_model (dengxiao01/model_contorl): long-chain fatty acid activation
Organism: Citrus x clementina
9 reactions and 7 genes.
The model file names no subsystems; reactions are grouped by the subsystem or pathway that their identifiers have in BiGG, VMH, KEGG or MetaCyc, so a group may be only a fragment of its pathway.

reaction | equation | compartment | EC | gene rule | PMID
acyl coenzyme A ligase d0 | ATP + CoA + Myristic acid → PPi + AMP + H+ + Myristoyl-CoA | stroma_0 | 6.2.1.3 | Ciclev10019200m or Ciclev10027967m or Ciclev10014421m or Ciclev10004460m or Ciclev10000466m or Ciclev10019205m or Ciclev10000461m | -
acyl coenzyme A ligase r0 | ATP + CoA + Myristic acid → PPi + AMP + H+ + Myristoyl-CoA | endoplasmic_Reticulum_0 | 6.2.1.3 | Ciclev10019200m or Ciclev10027967m or Ciclev10014421m or Ciclev10004460m or Ciclev10000466m or Ciclev10019205m or Ciclev10000461m | -
acyl coenzyme A ligase x0 | ATP + CoA + Myristic acid → PPi + AMP + H+ + Myristoyl-CoA | peroxisome_0 | 6.2.1.3 | Ciclev10019200m or Ciclev10027967m or Ciclev10014421m or Ciclev10004460m or Ciclev10000466m or Ciclev10019205m or Ciclev10000461m | -
acyl coenzyme A ligase d0 | ATP + CoA + ocdca → PPi + AMP + H+ + strcoa | stroma_0 | 6.2.1.3 | Ciclev10019200m or Ciclev10027967m or Ciclev10014421m or Ciclev10004460m or Ciclev10000466m or Ciclev10019205m or Ciclev10000461m | -
acyl coenzyme A ligase r0 | ATP + CoA + ocdca → PPi + AMP + H+ + strcoa | endoplasmic_Reticulum_0 | 6.2.1.3 | Ciclev10019200m or Ciclev10027967m or Ciclev10014421m or Ciclev10004460m or Ciclev10000466m or Ciclev10019205m or Ciclev10000461m | -
acyl coenzyme A ligase x0 | ATP + CoA + ocdca → PPi + AMP + H+ + strcoa | peroxisome_0 | 6.2.1.3 | Ciclev10019200m or Ciclev10027967m or Ciclev10014421m or Ciclev10004460m or Ciclev10000466m or Ciclev10019205m or Ciclev10000461m | -
acyl coenzyme A ligase d0 | ATP + CoA + Docosanoate → PPi + AMP + H+ + Behenoyl-CoA | stroma_0 | 6.2.1.3 | Ciclev10019200m or Ciclev10027967m or Ciclev10014421m or Ciclev10004460m or Ciclev10000466m or Ciclev10019205m or Ciclev10000461m | -
acyl coenzyme A ligase r0 | ATP + CoA + Docosanoate → PPi + AMP + H+ + Behenoyl-CoA | endoplasmic_Reticulum_0 | 6.2.1.3 | Ciclev10019200m or Ciclev10027967m or Ciclev10014421m or Ciclev10004460m or Ciclev10000466m or Ciclev10019205m or Ciclev10000461m | -
acyl coenzyme A ligase x0 | ATP + CoA + Docosanoate → PPi + AMP + H+ + Behenoyl-CoA | peroxisome_0 | 6.2.1.3 | Ciclev10019200m or Ciclev10027967m or Ciclev10014421m or Ciclev10004460m or Ciclev10000466m or Ciclev10019205m or Ciclev10000461m | -

Genes: Ciclev10019200m, Ciclev10027967m, Ciclev10014421m, Ciclev10004460m, Ciclev10000466m, Ciclev10019205m, Ciclev10000461m